Pathway: Metabolic pathways - Otolemur garnettii (small-eared galago) (part 1 of 15)
KEGG pathway oga01100
Organism: Otolemur garnettii (small-eared galago) (Eukaryotes > Animals > Mammals > Primates)
The steps and any description are KEGG's general ones. This genome's genes are matched to them by orthology.
Class: Pathway map

[Bile acid biosynthesis, cholesterol => cholate/chenodeoxycholate (module M00104, complete in this genome)]
Step 1: Cholesterol <=> 7alpha-Hydroxycholesterol. Cholesterol + Oxygen + [Reduced NADPH---hemoprotein reductase] <=> 7alpha-Hydroxycholesterol + [Oxidized NADPH---hemoprotein reductase] + H2O (R01463, EC 1.14.14.23). Catalysed by cholesterol 7alpha-monooxygenase: CYP7A1 (100948731).
Step 2: 7alpha-Hydroxycholesterol <=> 7alpha-Hydroxycholest-4-en-3-one. 7alpha-Hydroxycholesterol + NAD+ <=> 7alpha-Hydroxycholest-4-en-3-one + NADH + H+ (R04263, EC 1.1.1.181). Catalysed by cholest-5-ene-3beta,7alpha-diol 3beta-dehydrogenase: HSD3B7 (100946229).
Step 3: 7alpha-Hydroxycholest-4-en-3-one <=> 4-Cholesten-7alpha,12alpha-diol-3-one. 7alpha-Hydroxycholest-4-en-3-one + [Reduced NADPH---hemoprotein reductase] + Oxygen <=> 4-Cholesten-7alpha,12alpha-diol-3-one + [Oxidized NADPH---hemoprotein reductase] + H2O (R04826, EC 1.14.14.139). Catalysed by sterol 12-alpha-hydroxylase: CYP8B1 (100943894).
Step 4: 4-Cholesten-7alpha,12alpha-diol-3-one <=> 7alpha,12alpha-Dihydroxy-5beta-cholestan-3-one. 7alpha,12alpha-Dihydroxy-5beta-cholestan-3-one + NADP+ <=> 4-Cholesten-7alpha,12alpha-diol-3-one + NADPH + H+ (R04823, EC 1.3.1.3). Catalysed by 3-oxo-5-beta-steroid 4-dehydrogenase: AKR1D1 (100951149).
Step 5: 7alpha,12alpha-Dihydroxy-5beta-cholestan-3-one <=> 3alpha,7alpha,12alpha-Trihydroxy-5beta-cholestane. 3alpha,7alpha,12alpha-Trihydroxy-5beta-cholestane + NAD+ <=> 7alpha,12alpha-Dihydroxy-5beta-cholestan-3-one + NADH + H+ (R04824, EC 1.1.1.50). Catalysed by 3alpha-hydroxysteroid 3-dehydrogenase / chlordecone reductase: 100940488. Alternatively: 3alpha,7alpha,12alpha-Trihydroxy-5beta-cholestane + NADP+ <=> 7alpha,12alpha-Dihydroxy-5beta-cholestan-3-one + NADPH + H+ (R04825, EC 1.1.1.50). Catalysed by 3alpha-hydroxysteroid 3-dehydrogenase / chlordecone reductase: 100940488.
Step 6: 3alpha,7alpha,12alpha-Trihydroxy-5beta-cholestane <=> 3alpha,7alpha,12alpha,26-Tetrahydroxy-5beta-cholestane. 3alpha,7alpha,12alpha-Trihydroxy-5beta-cholestane + Oxygen + 2 H+ + 2 Reduced adrenal ferredoxin <=> 3alpha,7alpha,12alpha,26-Tetrahydroxy-5beta-cholestane + H2O + 2 Oxidized adrenal ferredoxin (R04807, EC 1.14.15.15). Catalysed by cholestanetriol 26-monooxygenase: CYP27A1 (100948265).
Step 7: 3alpha,7alpha,12alpha,26-Tetrahydroxy-5beta-cholestane <=> 3alpha,7alpha,12alpha-Trihydroxy-5beta-cholestan-26-al (R08759, EC 1.14.15.15). Catalysed by cholestanetriol 26-monooxygenase: CYP27A1.
Step 8: 3alpha,7alpha,12alpha-Trihydroxy-5beta-cholestan-26-al <=> 3alpha,7alpha,12alpha-Trihydroxy-5beta-cholestanoate. 3alpha,7alpha,12alpha-Trihydroxy-5beta-cholestan-26-al + Oxygen + 2 H+ + 2 Reduced adrenal ferredoxin <=> 3alpha,7alpha,12alpha-Trihydroxy-5beta-cholestanoate + H2O + 2 Oxidized adrenal ferredoxin (R08761, EC 1.14.15.15). Catalysed by cholestanetriol 26-monooxygenase: CYP27A1.
Step 9: 3alpha,7alpha,12alpha-Trihydroxy-5beta-cholestanoate <=> (25R)-3alpha,7alpha,12alpha-Trihydroxy-5beta-cholestan-26-oyl-CoA. 3alpha,7alpha,12alpha-Trihydroxy-5beta-cholestanoate + ATP + CoA <=> (25R)-3alpha,7alpha,12alpha-Trihydroxy-5beta-cholestan-26-oyl-CoA + AMP + Diphosphate (R08733, EC 6.2.1.7). Catalysed by solute carrier family 27 (fatty acid transporter), member 5: SLC27A5 (100943998).
Step 10: (25R)-3alpha,7alpha,12alpha-Trihydroxy-5beta-cholestan-26-oyl-CoA <=> (25S)-3alpha,7alpha,12alpha-Trihydroxy-5beta-cholestan-26-oyl-CoA (R08734, EC 5.1.99.4). Catalysed by alpha-methylacyl-CoA racemase: AMACR (100966147).
Step 11: (25S)-3alpha,7alpha,12alpha-Trihydroxy-5beta-cholestan-26-oyl-CoA <=> (24E)-3alpha,7alpha,12alpha-Trihydroxy-5beta-cholest-24-enoyl-CoA. (25S)-3alpha,7alpha,12alpha-Trihydroxy-5beta-cholestan-26-oyl-CoA + Acceptor <=> (24E)-3alpha,7alpha,12alpha-Trihydroxy-5beta-cholest-24-enoyl-CoA + Reduced acceptor (R08735, EC 1.17.99.3). Catalysed by 3alpha,7alpha,12alpha-trihydroxy-5beta-cholestanoyl-CoA 24-hydroxylase: ACOX2 (100958565).
Step 12: (24E)-3alpha,7alpha,12alpha-Trihydroxy-5beta-cholest-24-enoyl-CoA <=> (24R,25R)-3alpha,7alpha,12alpha,24-Tetrahydroxy-5beta-cholestanoyl-CoA. (24R,25R)-3alpha,7alpha,12alpha,24-Tetrahydroxy-5beta-cholestanoyl-CoA <=> (24E)-3alpha,7alpha,12alpha-Trihydroxy-5beta-cholest-24-enoyl-CoA + H2O (R04813, EC 4.2.1.107). Catalysed by (3R)-3-hydroxyacyl-CoA dehydrogenase / 3a,7a,12a-trihydroxy-5b-cholest-24-enoyl-CoA hydratase / enoyl-CoA hydratase 2: HSD17B4 (100966879).
Step 13: (24R,25R)-3alpha,7alpha,12alpha,24-Tetrahydroxy-5beta-cholestanoyl-CoA <=> 3alpha,7alpha,12alpha-Trihydroxy-5beta-24-oxocholestanoyl-CoA. (24R,25R)-3alpha,7alpha,12alpha,24-Tetrahydroxy-5beta-cholestanoyl-CoA + NAD+ <=> 3alpha,7alpha,12alpha-Trihydroxy-5beta-24-oxocholestanoyl-CoA + NADH + H+ (R04812, EC 1.1.1.-). Catalysed by (3R)-3-hydroxyacyl-CoA dehydrogenase / 3a,7a,12a-trihydroxy-5b-cholest-24-enoyl-CoA hydratase / enoyl-CoA hydratase 2: HSD17B4.
Step 14: 3alpha,7alpha,12alpha-Trihydroxy-5beta-24-oxocholestanoyl-CoA <=> Choloyl-CoA. Propanoyl-CoA + Choloyl-CoA <=> CoA + 3alpha,7alpha,12alpha-Trihydroxy-5beta-24-oxocholestanoyl-CoA (R03719, EC 2.3.1.176). Catalysed by sterol carrier protein 2: SCP2 (100942517).
Step 15: Choloyl-CoA <=> Cholic acid. Choloyl-CoA + H2O <=> Cholic acid + CoA (R07296, EC 3.1.2.27). Catalysed by bile acid-CoA:amino acid N-acyltransferase: 100957082, 100957390; acyl-CoA thioesterase 8: ACOT8 (100965931).
Step 16: From the product of step 2: 7alpha-Hydroxycholest-4-en-3-one <=> 7alpha-Hydroxy-5beta-cholestan-3-one. 7alpha-Hydroxy-5beta-cholestan-3-one + NADP+ <=> 7alpha-Hydroxycholest-4-en-3-one + NADPH + H+ (R04817, EC 1.3.1.3). Catalysed by 3-oxo-5-beta-steroid 4-dehydrogenase: AKR1D1.
Step 17: 7alpha-Hydroxy-5beta-cholestan-3-one <=> 3alpha,7alpha-Dihydroxy-5beta-cholestane. 3alpha,7alpha-Dihydroxy-5beta-cholestane + NAD+ <=> 7alpha-Hydroxy-5beta-cholestan-3-one + NADH + H+ (R04818, EC 1.1.1.50). Catalysed by 3alpha-hydroxysteroid 3-dehydrogenase / chlordecone reductase: 100940488. Alternatively: 3alpha,7alpha-Dihydroxy-5beta-cholestane + NADP+ <=> 7alpha-Hydroxy-5beta-cholestan-3-one + NADPH + H+ (R04819, EC 1.1.1.50). Catalysed by 3alpha-hydroxysteroid 3-dehydrogenase / chlordecone reductase: 100940488.
Step 18: 3alpha,7alpha-Dihydroxy-5beta-cholestane <=> 3alpha,7alpha,26-Trihydroxy-5beta-cholestane. 3alpha,7alpha-Dihydroxy-5beta-cholestane + Oxygen + 2 H+ + 2 Reduced adrenal ferredoxin <=> 3alpha,7alpha,26-Trihydroxy-5beta-cholestane + H2O + 2 Oxidized adrenal ferredoxin (R04806, EC 1.14.15.15). Catalysed by cholestanetriol 26-monooxygenase: CYP27A1.
Step 19: 3alpha,7alpha,26-Trihydroxy-5beta-cholestane <=> 3alpha,7alpha-Dihydroxy-5beta-cholestan-26-al (R08758, EC 1.14.15.15). Catalysed by cholestanetriol 26-monooxygenase: CYP27A1.
Step 20: 3alpha,7alpha-Dihydroxy-5beta-cholestan-26-al <=> 3alpha,7alpha-Dihydroxy-5beta-cholestanate. 3alpha,7alpha-Dihydroxy-5beta-cholestan-26-al + Oxygen + 2 H+ + 2 Reduced adrenal ferredoxin <=> 3alpha,7alpha-Dihydroxy-5beta-cholestanate + H2O + 2 Oxidized adrenal ferredoxin (R08760, EC 1.14.15.15). Catalysed by cholestanetriol 26-monooxygenase: CYP27A1.
Step 21: 3alpha,7alpha-Dihydroxy-5beta-cholestanate <=> (25R)-3alpha,7alpha-Dihydroxy-5beta-cholestanoyl-CoA. 3alpha,7alpha-Dihydroxy-5beta-cholestanate + ATP + CoA <=> (25R)-3alpha,7alpha-Dihydroxy-5beta-cholestanoyl-CoA + AMP + Diphosphate (R08738, EC 6.2.1.7). Catalysed by solute carrier family 27 (fatty acid transporter), member 5: SLC27A5.
Step 22: (25R)-3alpha,7alpha-Dihydroxy-5beta-cholestanoyl-CoA <=> (25S)-3alpha,7alpha-Dihydroxy-5beta-cholestanoyl-CoA (R08739, EC 5.1.99.4). Catalysed by alpha-methylacyl-CoA racemase: AMACR.
Step 23: (25S)-3alpha,7alpha-Dihydroxy-5beta-cholestanoyl-CoA <=> (24E)-3alpha,7alpha-Dihydroxy-5beta-cholest-24-enoyl-CoA. (25S)-3alpha,7alpha-Dihydroxy-5beta-cholestanoyl-CoA + Acceptor <=> (24E)-3alpha,7alpha-Dihydroxy-5beta-cholest-24-enoyl-CoA + Reduced acceptor (R08740, EC 1.17.99.3). Catalysed by 3alpha,7alpha,12alpha-trihydroxy-5beta-cholestanoyl-CoA 24-hydroxylase: ACOX2.
Step 24: (24E)-3alpha,7alpha-Dihydroxy-5beta-cholest-24-enoyl-CoA <=> (24R,25R)-3alpha,7alpha,24-Trihydroxy-5beta-cholestanoyl-CoA. (24E)-3alpha,7alpha-Dihydroxy-5beta-cholest-24-enoyl-CoA + H2O <=> (24R,25R)-3alpha,7alpha,24-Trihydroxy-5beta-cholestanoyl-CoA (R04809, EC 4.2.1.107). Catalysed by (3R)-3-hydroxyacyl-CoA dehydrogenase / 3a,7a,12a-trihydroxy-5b-cholest-24-enoyl-CoA hydratase / enoyl-CoA hydratase 2: HSD17B4.
Step 25: (24R,25R)-3alpha,7alpha,24-Trihydroxy-5beta-cholestanoyl-CoA <=> 3alpha,7alpha-Dihydroxy-5beta-24-oxocholestanoyl-CoA. (24R,25R)-3alpha,7alpha,24-Trihydroxy-5beta-cholestanoyl-CoA + NAD+ <=> 3alpha,7alpha-Dihydroxy-5beta-24-oxocholestanoyl-CoA + NADH + H+ (R04810, EC 1.1.1.-). Catalysed by (3R)-3-hydroxyacyl-CoA dehydrogenase / 3a,7a,12a-trihydroxy-5b-cholest-24-enoyl-CoA hydratase / enoyl-CoA hydratase 2: HSD17B4.
Step 26: 3alpha,7alpha-Dihydroxy-5beta-24-oxocholestanoyl-CoA <=> Chenodeoxycholoyl-CoA. Propanoyl-CoA + Chenodeoxycholoyl-CoA <=> CoA + 3alpha,7alpha-Dihydroxy-5beta-24-oxocholestanoyl-CoA (R04811, EC 2.3.1.176). Catalysed by sterol carrier protein 2: SCP2.
Step 27: Chenodeoxycholoyl-CoA <=> Chenodeoxycholate. Chenodeoxycholate + CoA <=> Chenodeoxycholoyl-CoA + H2O (R03974, EC 3.1.2.27). Catalysed by bile acid-CoA:amino acid N-acyltransferase: 100957082, 100957390; acyl-CoA thioesterase 8: ACOT8.

[Fatty acid biosynthesis, elongation (module M00083, complete in this genome)]
Step 1: Acetyl-[acyl-carrier protein] + Malonyl-[acyl-carrier protein] <=> Acetoacetyl-[acp]. Acetyl-[acyl-carrier protein] + Malonyl-[acyl-carrier protein] <=> Acetoacetyl-[acp] + CO2 + Acyl-carrier protein (R04355, EC 2.3.1.179, 2.3.1.85). Catalysed by fatty acid synthase, animal type: FASN (100947008); 3-oxoacyl-[acyl-carrier-protein] synthase II: OXSM (100956951).
Step 2: Acetoacetyl-[acp] <=> (3R)-3-Hydroxybutanoyl-[acyl-carrier protein]. (3R)-3-Hydroxybutanoyl-[acyl-carrier protein] + NADP+ <=> Acetoacetyl-[acp] + NADPH + H+ (R04533, EC 2.3.1.85, 1.1.1.-). Catalysed by fatty acid synthase, animal type: FASN; carbonyl reductase 4 / 3-oxoacyl-[acyl-carrier protein] reductase beta subunit: CBR4 (100949547).
Step 3: (3R)-3-Hydroxybutanoyl-[acyl-carrier protein] <=> But-2-enoyl-[acyl-carrier protein]. (3R)-3-Hydroxybutanoyl-[acyl-carrier protein] <=> But-2-enoyl-[acyl-carrier protein] + H2O (R04428, EC 2.3.1.85, 4.2.1.-). Catalysed by fatty acid synthase, animal type: FASN; 3-hydroxyacyl-thioester dehydratase, animal type: 100958119.
Step 4: But-2-enoyl-[acyl-carrier protein] <=> Butyryl-[acp]. Butyryl-[acp] + NADP+ <=> But-2-enoyl-[acyl-carrier protein] + NADPH + H+ (R04430, EC 2.3.1.85, 1.3.1.-). Catalysed by fatty acid synthase, animal type: FASN; mitochondrial enoyl-[acyl-carrier protein] reductase / trans-2-enoyl-CoA reductase: MECR (100945529).
Step 5: Butyryl-[acp] + Malonyl-[acyl-carrier protein] <=> 3-Oxohexanoyl-[acp]. Butyryl-[acp] + Malonyl-[acyl-carrier protein] <=> 3-Oxohexanoyl-[acp] + CO2 + Acyl-carrier protein (R04952, EC 2.3.1.179, 2.3.1.85). Catalysed by fatty acid synthase, animal type: FASN; 3-oxoacyl-[acyl-carrier-protein] synthase II: OXSM.
Step 6: 3-Oxohexanoyl-[acp] <=> (3R)-3-Hydroxyhexanoyl-[acyl-carrier protein]. (3R)-3-Hydroxyhexanoyl-[acyl-carrier protein] + NADP+ <=> 3-Oxohexanoyl-[acp] + NADPH + H+ (R04953, EC 2.3.1.85, 1.1.1.-). Catalysed by fatty acid synthase, animal type: FASN; carbonyl reductase 4 / 3-oxoacyl-[acyl-carrier protein] reductase beta subunit: CBR4.
Step 7: (3R)-3-Hydroxyhexanoyl-[acyl-carrier protein] <=> trans-Hex-2-enoyl-[acp]. (3R)-3-Hydroxyhexanoyl-[acyl-carrier protein] <=> trans-Hex-2-enoyl-[acp] + H2O (R04954, EC 2.3.1.85, 4.2.1.-). Catalysed by fatty acid synthase, animal type: FASN; 3-hydroxyacyl-thioester dehydratase, animal type: 100958119.
Step 8: trans-Hex-2-enoyl-[acp] <=> Hexanoyl-[acp]. Hexanoyl-[acp] + NADP+ <=> trans-Hex-2-enoyl-[acp] + NADPH + H+ (R04956, EC 2.3.1.85, 1.3.1.-). Catalysed by fatty acid synthase, animal type: FASN; mitochondrial enoyl-[acyl-carrier protein] reductase / trans-2-enoyl-CoA reductase: MECR.
Step 9: Hexanoyl-[acp] + Malonyl-[acyl-carrier protein] <=> 3-Oxooctanoyl-[acp]. Hexanoyl-[acp] + Malonyl-[acyl-carrier protein] <=> 3-Oxooctanoyl-[acp] + CO2 + Acyl-carrier protein (R04957, EC 2.3.1.179, 2.3.1.85). Catalysed by fatty acid synthase, animal type: FASN; 3-oxoacyl-[acyl-carrier-protein] synthase II: OXSM.
Step 10: 3-Oxooctanoyl-[acp] <=> (3R)-3-Hydroxyoctanoyl-[acyl-carrier protein]. (3R)-3-Hydroxyoctanoyl-[acyl-carrier protein] + NADP+ <=> 3-Oxooctanoyl-[acp] + NADPH + H+ (R04536, EC 2.3.1.85, 1.1.1.-). Catalysed by fatty acid synthase, animal type: FASN; carbonyl reductase 4 / 3-oxoacyl-[acyl-carrier protein] reductase beta subunit: CBR4.
Step 11: (3R)-3-Hydroxyoctanoyl-[acyl-carrier protein] <=> trans-Oct-2-enoyl-[acp]. (3R)-3-Hydroxyoctanoyl-[acyl-carrier protein] <=> trans-Oct-2-enoyl-[acp] + H2O (R04537, EC 2.3.1.85, 4.2.1.-). Catalysed by fatty acid synthase, animal type: FASN; 3-hydroxyacyl-thioester dehydratase, animal type: 100958119.
Step 12: trans-Oct-2-enoyl-[acp] <=> Octanoyl-[acp]. Octanoyl-[acp] + NADP+ <=> trans-Oct-2-enoyl-[acp] + NADPH + H+ (R04959, EC 2.3.1.85, 1.3.1.-). Catalysed by fatty acid synthase, animal type: FASN; mitochondrial enoyl-[acyl-carrier protein] reductase / trans-2-enoyl-CoA reductase: MECR.
Step 13: Octanoyl-[acp] + Malonyl-[acyl-carrier protein] <=> 3-Oxodecanoyl-[acp]. Octanoyl-[acp] + Malonyl-[acyl-carrier protein] <=> 3-Oxodecanoyl-[acp] + CO2 + Acyl-carrier protein (R04960, EC 2.3.1.179, 2.3.1.85). Catalysed by fatty acid synthase, animal type: FASN; 3-oxoacyl-[acyl-carrier-protein] synthase II: OXSM.
Step 14: 3-Oxodecanoyl-[acp] <=> (3R)-3-Hydroxydecanoyl-[acyl-carrier protein]. (3R)-3-Hydroxydecanoyl-[acyl-carrier protein] + NADP+ <=> 3-Oxodecanoyl-[acp] + NADPH (R04534, EC 2.3.1.85, 1.1.1.-). Catalysed by fatty acid synthase, animal type: FASN; carbonyl reductase 4 / 3-oxoacyl-[acyl-carrier protein] reductase beta subunit: CBR4.
Step 15: (3R)-3-Hydroxydecanoyl-[acyl-carrier protein] <=> trans-Dec-2-enoyl-[acp]. (3R)-3-Hydroxydecanoyl-[acyl-carrier protein] <=> trans-Dec-2-enoyl-[acp] + H2O (R04535, EC 2.3.1.85, 4.2.1.-). Catalysed by fatty acid synthase, animal type: FASN; 3-hydroxyacyl-thioester dehydratase, animal type: 100958119.
Step 16: trans-Dec-2-enoyl-[acp] <=> Decanoyl-[acp]. Decanoyl-[acp] + NADP+ <=> trans-Dec-2-enoyl-[acp] + NADPH + H+ (R04962, EC 2.3.1.85, 1.3.1.-). Catalysed by fatty acid synthase, animal type: FASN; mitochondrial enoyl-[acyl-carrier protein] reductase / trans-2-enoyl-CoA reductase: MECR.
Step 17: Decanoyl-[acp] + Malonyl-[acyl-carrier protein] <=> 3-Oxododecanoyl-[acp]. Decanoyl-[acp] + Malonyl-[acyl-carrier protein] <=> 3-Oxododecanoyl-[acp] + CO2 + Acyl-carrier protein (R04963, EC 2.3.1.179, 2.3.1.85). Catalysed by fatty acid synthase, animal type: FASN; 3-oxoacyl-[acyl-carrier-protein] synthase II: OXSM.
Step 18: 3-Oxododecanoyl-[acp] <=> (3R)-3-Hydroxydodecanoyl-[acyl-carrier protein]. (3R)-3-Hydroxydodecanoyl-[acyl-carrier protein] + NADP+ <=> 3-Oxododecanoyl-[acp] + NADPH + H+ (R04964, EC 2.3.1.85, 1.1.1.-). Catalysed by fatty acid synthase, animal type: FASN; carbonyl reductase 4 / 3-oxoacyl-[acyl-carrier protein] reductase beta subunit: CBR4.
Step 19: (3R)-3-Hydroxydodecanoyl-[acyl-carrier protein] <=> trans-Dodec-2-enoyl-[acp]. (3R)-3-Hydroxydodecanoyl-[acyl-carrier protein] <=> trans-Dodec-2-enoyl-[acp] + H2O (R04965, EC 2.3.1.85, 4.2.1.-). Catalysed by fatty acid synthase, animal type: FASN; 3-hydroxyacyl-thioester dehydratase, animal type: 100958119.
Step 20: trans-Dodec-2-enoyl-[acp] <=> Dodecanoyl-[acyl-carrier protein]. Dodecanoyl-[acyl-carrier protein] + NADP+ <=> trans-Dodec-2-enoyl-[acp] + NADPH + H+ (R04725, EC 2.3.1.85, 1.3.1.-). Catalysed by fatty acid synthase, animal type: FASN; mitochondrial enoyl-[acyl-carrier protein] reductase / trans-2-enoyl-CoA reductase: MECR.
Step 21: Dodecanoyl-[acyl-carrier protein] + Malonyl-[acyl-carrier protein] <=> 3-Oxotetradecanoyl-[acp]. Dodecanoyl-[acyl-carrier protein] + Malonyl-[acyl-carrier protein] <=> 3-Oxotetradecanoyl-[acp] + CO2 + Acyl-carrier protein (R04726, EC 2.3.1.179, 2.3.1.85). Catalysed by fatty acid synthase, animal type: FASN; 3-oxoacyl-[acyl-carrier-protein] synthase II: OXSM.
Step 22: 3-Oxotetradecanoyl-[acp] <=> (3R)-3-Hydroxytetradecanoyl-[acyl-carrier protein]. (3R)-3-Hydroxytetradecanoyl-[acyl-carrier protein] + NADP+ <=> 3-Oxotetradecanoyl-[acp] + NADPH + H+ (R04566, EC 2.3.1.85, 1.1.1.-). Catalysed by fatty acid synthase, animal type: FASN; carbonyl reductase 4 / 3-oxoacyl-[acyl-carrier protein] reductase beta subunit: CBR4.
Step 23: (3R)-3-Hydroxytetradecanoyl-[acyl-carrier protein] <=> trans-Tetradec-2-enoyl-[acp]. (3R)-3-Hydroxytetradecanoyl-[acyl-carrier protein] <=> trans-Tetradec-2-enoyl-[acp] + H2O (R04568, EC 2.3.1.85, 4.2.1.-). Catalysed by fatty acid synthase, animal type: FASN; 3-hydroxyacyl-thioester dehydratase, animal type: 100958119.
Step 24: trans-Tetradec-2-enoyl-[acp] <=> Tetradecanoyl-[acp]. Tetradecanoyl-[acp] + NADP+ <=> trans-Tetradec-2-enoyl-[acp] + NADPH + H+ (R04967, EC 2.3.1.85, 1.3.1.-). Catalysed by fatty acid synthase, animal type: FASN; mitochondrial enoyl-[acyl-carrier protein] reductase / trans-2-enoyl-CoA reductase: MECR.
Step 25: Tetradecanoyl-[acp] + Malonyl-[acyl-carrier protein] <=> 3-Oxohexadecanoyl-[acp]. Tetradecanoyl-[acp] + Malonyl-[acyl-carrier protein] <=> 3-Oxohexadecanoyl-[acp] + CO2 + Acyl-carrier protein (R04968, EC 2.3.1.179, 2.3.1.85). Catalysed by fatty acid synthase, animal type: FASN; 3-oxoacyl-[acyl-carrier-protein] synthase II: OXSM.
Step 26: 3-Oxohexadecanoyl-[acp] <=> (3R)-3-Hydroxypalmitoyl-[acyl-carrier protein]. (3R)-3-Hydroxypalmitoyl-[acyl-carrier protein] + NADP+ <=> 3-Oxohexadecanoyl-[acp] + NADPH + H+ (R04543, EC 2.3.1.85, 1.1.1.-). Catalysed by fatty acid synthase, animal type: FASN; carbonyl reductase 4 / 3-oxoacyl-[acyl-carrier protein] reductase beta subunit: CBR4.
Step 27: (3R)-3-Hydroxypalmitoyl-[acyl-carrier protein] <=> trans-Hexadec-2-enoyl-[acp]. (3R)-3-Hydroxypalmitoyl-[acyl-carrier protein] <=> trans-Hexadec-2-enoyl-[acp] + H2O (R04544, EC 2.3.1.85, 4.2.1.-). Catalysed by fatty acid synthase, animal type: FASN; 3-hydroxyacyl-thioester dehydratase, animal type: 100958119.
Step 28: trans-Hexadec-2-enoyl-[acp] <=> Hexadecanoyl-[acp]. Hexadecanoyl-[acp] + NADP+ <=> trans-Hexadec-2-enoyl-[acp] + NADPH + H+ (R04970, EC 2.3.1.85, 1.3.1.-). Catalysed by fatty acid synthase, animal type: FASN; mitochondrial enoyl-[acyl-carrier protein] reductase / trans-2-enoyl-CoA reductase: MECR.

[beta-Oxidation (module M00087, complete in this genome)]
Step 1: Palmitoyl-CoA <=> trans-Hexadec-2-enoyl-CoA. Palmitoyl-CoA + FAD <=> trans-Hexadec-2-enoyl-CoA + FADH2 (R01279, EC 1.3.3.6, 1.3.8.7, 1.3.8.8, 1.3.8.9). Catalysed by acyl-CoA oxidase: ACOX1 (100943743), ACOX3 (100951813); acyl-CoA dehydrogenase: ACADM (100946900); long-chain-acyl-CoA dehydrogenase: ACADL (100958878); very long chain acyl-CoA dehydrogenase: ACADVL (100947350).
Step 2: trans-Hexadec-2-enoyl-CoA <=> (S)-3-Hydroxyhexadecanoyl-CoA. (S)-3-Hydroxyhexadecanoyl-CoA <=> trans-Hexadec-2-enoyl-CoA + H2O (R04738, EC 4.2.1.17). Catalysed by enoyl-CoA hydratase: ECHS1 (100966373); enoyl-CoA hydratase / 3-hydroxyacyl-CoA dehydrogenase / 3,2-trans-enoyl-CoA isomerase: EHHADH (100965096); enoyl-CoA hydratase / long-chain 3-hydroxyacyl-CoA dehydrogenase: HADHA (100956476), 100959271.
Step 3: (S)-3-Hydroxyhexadecanoyl-CoA <=> 3-Oxopalmitoyl-CoA. (S)-3-Hydroxyhexadecanoyl-CoA + NAD+ <=> 3-Oxopalmitoyl-CoA + NADH + H+ (R04737, EC 1.1.1.211, 1.1.1.35). Catalysed by 3-hydroxyacyl-CoA dehydrogenase: HADH (100958096); enoyl-CoA hydratase / 3-hydroxyacyl-CoA dehydrogenase / 3,2-trans-enoyl-CoA isomerase: EHHADH; enoyl-CoA hydratase / long-chain 3-hydroxyacyl-CoA dehydrogenase: HADHA, 100959271.
Step 4: 3-Oxopalmitoyl-CoA <=> Tetradecanoyl-CoA + Acetyl-CoA. Tetradecanoyl-CoA + Acetyl-CoA <=> CoA + 3-Oxopalmitoyl-CoA (R03991, EC 2.3.1.16). Catalysed by acetyl-CoA acyltransferase 2: ACAA2 (100958557); acetyl-CoA acyltransferase: HADHB (100947025); acetyl-CoA acyltransferase 1: ACAA1 (100947919).
Step 5: Tetradecanoyl-CoA <=> trans-Tetradec-2-enoyl-CoA. Tetradecanoyl-CoA + FAD <=> trans-Tetradec-2-enoyl-CoA + FADH2 (R03990, EC 1.3.3.6, 1.3.8.7, 1.3.8.8, 1.3.8.9). Catalysed by acyl-CoA oxidase: ACOX1, ACOX3; acyl-CoA dehydrogenase: ACADM; long-chain-acyl-CoA dehydrogenase: ACADL; very long chain acyl-CoA dehydrogenase: ACADVL.
Step 6: trans-Tetradec-2-enoyl-CoA <=> (S)-3-Hydroxytetradecanoyl-CoA. (S)-3-Hydroxytetradecanoyl-CoA <=> trans-Tetradec-2-enoyl-CoA + H2O (R04740, EC 4.2.1.17). Catalysed by enoyl-CoA hydratase: ECHS1; enoyl-CoA hydratase / 3-hydroxyacyl-CoA dehydrogenase / 3,2-trans-enoyl-CoA isomerase: EHHADH; enoyl-CoA hydratase / long-chain 3-hydroxyacyl-CoA dehydrogenase: HADHA, 100959271.
Step 7: (S)-3-Hydroxytetradecanoyl-CoA <=> 3-Oxotetradecanoyl-CoA. (S)-3-Hydroxytetradecanoyl-CoA + NAD+ <=> 3-Oxotetradecanoyl-CoA + NADH (R04739, EC 1.1.1.211, 1.1.1.35). Catalysed by 3-hydroxyacyl-CoA dehydrogenase: HADH; enoyl-CoA hydratase / 3-hydroxyacyl-CoA dehydrogenase / 3,2-trans-enoyl-CoA isomerase: EHHADH; enoyl-CoA hydratase / long-chain 3-hydroxyacyl-CoA dehydrogenase: HADHA, 100959271.
Step 8: 3-Oxotetradecanoyl-CoA <=> Lauroyl-CoA + Acetyl-CoA. Lauroyl-CoA + Acetyl-CoA <=> CoA + 3-Oxotetradecanoyl-CoA (R03858, EC 2.3.1.16). Catalysed by acetyl-CoA acyltransferase 2: ACAA2; acetyl-CoA acyltransferase: HADHB; acetyl-CoA acyltransferase 1: ACAA1.
Step 9: Lauroyl-CoA <=> 2-trans-Dodecenoyl-CoA. Lauroyl-CoA + FAD <=> 2-trans-Dodecenoyl-CoA + FADH2 (R03857, EC 1.3.3.6, 1.3.8.7, 1.3.8.8). Catalysed by acyl-CoA oxidase: ACOX1, ACOX3; acyl-CoA dehydrogenase: ACADM; long-chain-acyl-CoA dehydrogenase: ACADL.
Step 10: 2-trans-Dodecenoyl-CoA <=> (S)-3-Hydroxydodecanoyl-CoA. (S)-3-Hydroxydodecanoyl-CoA <=> 2-trans-Dodecenoyl-CoA + H2O (R04170, EC 4.2.1.17). Catalysed by enoyl-CoA hydratase: ECHS1; enoyl-CoA hydratase / 3-hydroxyacyl-CoA dehydrogenase / 3,2-trans-enoyl-CoA isomerase: EHHADH; enoyl-CoA hydratase / long-chain 3-hydroxyacyl-CoA dehydrogenase: HADHA, 100959271.
Step 11: (S)-3-Hydroxydodecanoyl-CoA <=> 3-Oxododecanoyl-CoA. (S)-3-Hydroxydodecanoyl-CoA + NAD+ <=> 3-Oxododecanoyl-CoA + NADH + H+ (R04741, EC 1.1.1.211, 1.1.1.35). Catalysed by 3-hydroxyacyl-CoA dehydrogenase: HADH; enoyl-CoA hydratase / 3-hydroxyacyl-CoA dehydrogenase / 3,2-trans-enoyl-CoA isomerase: EHHADH; enoyl-CoA hydratase / long-chain 3-hydroxyacyl-CoA dehydrogenase: HADHA, 100959271.
Step 12: 3-Oxododecanoyl-CoA <=> Decanoyl-CoA + Acetyl-CoA. Decanoyl-CoA + Acetyl-CoA <=> CoA + 3-Oxododecanoyl-CoA (R04742, EC 2.3.1.16). Catalysed by acetyl-CoA acyltransferase 2: ACAA2; acetyl-CoA acyltransferase: HADHB; acetyl-CoA acyltransferase 1: ACAA1.
Step 13: Decanoyl-CoA <=> trans-Dec-2-enoyl-CoA. Decanoyl-CoA + FAD <=> trans-Dec-2-enoyl-CoA + FADH2 (R04754, EC 1.3.3.6, 1.3.8.7, 1.3.8.8). Catalysed by acyl-CoA oxidase: ACOX1, ACOX3; acyl-CoA dehydrogenase: ACADM; long-chain-acyl-CoA dehydrogenase: ACADL.
Step 14: trans-Dec-2-enoyl-CoA <=> (S)-Hydroxydecanoyl-CoA. (S)-Hydroxydecanoyl-CoA <=> trans-Dec-2-enoyl-CoA + H2O (R04744, EC 4.2.1.17). Catalysed by enoyl-CoA hydratase: ECHS1; enoyl-CoA hydratase / 3-hydroxyacyl-CoA dehydrogenase / 3,2-trans-enoyl-CoA isomerase: EHHADH; enoyl-CoA hydratase / long-chain 3-hydroxyacyl-CoA dehydrogenase: HADHA, 100959271.
Step 15: (S)-Hydroxydecanoyl-CoA <=> 3-Oxodecanoyl-CoA. (S)-Hydroxydecanoyl-CoA + NAD+ <=> 3-Oxodecanoyl-CoA + NADH + H+ (R04743, EC 1.1.1.211, 1.1.1.35). Catalysed by 3-hydroxyacyl-CoA dehydrogenase: HADH; enoyl-CoA hydratase / 3-hydroxyacyl-CoA dehydrogenase / 3,2-trans-enoyl-CoA isomerase: EHHADH; enoyl-CoA hydratase / long-chain 3-hydroxyacyl-CoA dehydrogenase: HADHA, 100959271.
Step 16: 3-Oxodecanoyl-CoA <=> Octanoyl-CoA + Acetyl-CoA. Octanoyl-CoA + Acetyl-CoA <=> CoA + 3-Oxodecanoyl-CoA (R03778, EC 2.3.1.16). Catalysed by acetyl-CoA acyltransferase 2: ACAA2; acetyl-CoA acyltransferase: HADHB; acetyl-CoA acyltransferase 1: ACAA1.
Step 17: Octanoyl-CoA <=> trans-Oct-2-enoyl-CoA. Octanoyl-CoA + FAD <=> trans-Oct-2-enoyl-CoA + FADH2 (R03777, EC 1.3.3.6, 1.3.8.7, 1.3.8.8). Catalysed by acyl-CoA oxidase: ACOX1, ACOX3; acyl-CoA dehydrogenase: ACADM; long-chain-acyl-CoA dehydrogenase: ACADL.
Step 18: trans-Oct-2-enoyl-CoA <=> (S)-3-Hydroxyoctanoyl-CoA. (S)-3-Hydroxyoctanoyl-CoA <=> trans-Oct-2-enoyl-CoA + H2O (R04746, EC 4.2.1.17). Catalysed by enoyl-CoA hydratase: ECHS1; enoyl-CoA hydratase / 3-hydroxyacyl-CoA dehydrogenase / 3,2-trans-enoyl-CoA isomerase: EHHADH; enoyl-CoA hydratase / long-chain 3-hydroxyacyl-CoA dehydrogenase: HADHA, 100959271.
Step 19: (S)-3-Hydroxyoctanoyl-CoA <=> 3-Oxooctanoyl-CoA. (S)-3-Hydroxyoctanoyl-CoA + NAD+ <=> 3-Oxooctanoyl-CoA + NADH + H+ (R04745, EC 1.1.1.211, 1.1.1.35). Catalysed by 3-hydroxyacyl-CoA dehydrogenase: HADH; enoyl-CoA hydratase / 3-hydroxyacyl-CoA dehydrogenase / 3,2-trans-enoyl-CoA isomerase: EHHADH; enoyl-CoA hydratase / long-chain 3-hydroxyacyl-CoA dehydrogenase: HADHA, 100959271.
Step 20: 3-Oxooctanoyl-CoA <=> Hexanoyl-CoA + Acetyl-CoA. Hexanoyl-CoA + Acetyl-CoA <=> CoA + 3-Oxooctanoyl-CoA (R04747, EC 2.3.1.16). Catalysed by acetyl-CoA acyltransferase 2: ACAA2; acetyl-CoA acyltransferase: HADHB; acetyl-CoA acyltransferase 1: ACAA1.
Step 21: Hexanoyl-CoA <=> trans-Hex-2-enoyl-CoA. Hexanoyl-CoA + FAD <=> trans-Hex-2-enoyl-CoA + FADH2 (R04751, EC 1.3.3.6, 1.3.8.1, 1.3.8.5, 1.3.8.7, 1.3.8.8). Catalysed by acyl-CoA oxidase: ACOX1, ACOX3; butyryl-CoA dehydrogenase: ACADS (100963935); acyl-CoA dehydrogenase: ACADM; long-chain-acyl-CoA dehydrogenase: ACADL; short-chain 2-methylacyl-CoA dehydrogenase: ACADSB (100953370).
Step 22: trans-Hex-2-enoyl-CoA <=> (S)-Hydroxyhexanoyl-CoA. (S)-Hydroxyhexanoyl-CoA <=> trans-Hex-2-enoyl-CoA + H2O (R04749, EC 4.2.1.17). Catalysed by enoyl-CoA hydratase: ECHS1; enoyl-CoA hydratase / 3-hydroxyacyl-CoA dehydrogenase / 3,2-trans-enoyl-CoA isomerase: EHHADH; enoyl-CoA hydratase / long-chain 3-hydroxyacyl-CoA dehydrogenase: HADHA, 100959271.
Step 23: (S)-Hydroxyhexanoyl-CoA <=> 3-Oxohexanoyl-CoA. (S)-Hydroxyhexanoyl-CoA + NAD+ <=> 3-Oxohexanoyl-CoA + NADH + H+ (R04748, EC 1.1.1.211, 1.1.1.35). Catalysed by 3-hydroxyacyl-CoA dehydrogenase: HADH; enoyl-CoA hydratase / 3-hydroxyacyl-CoA dehydrogenase / 3,2-trans-enoyl-CoA isomerase: EHHADH; enoyl-CoA hydratase / long-chain 3-hydroxyacyl-CoA dehydrogenase: HADHA, 100959271.
Step 24: 3-Oxohexanoyl-CoA <=> Butanoyl-CoA + Acetyl-CoA. Acetyl-CoA + Butanoyl-CoA <=> CoA + 3-Oxohexanoyl-CoA (R01177, EC 2.3.1.16, 2.3.1.9). Catalysed by acetyl-CoA C-acetyltransferase: ACAT1 (100947262), ACAT2 (100953561); acetyl-CoA acyltransferase 2: ACAA2; acetyl-CoA acyltransferase: HADHB; acetyl-CoA acyltransferase 1: ACAA1.
Step 25: Butanoyl-CoA <=> Crotonoyl-CoA. Butanoyl-CoA + FAD <=> FADH2 + Crotonoyl-CoA (R01175, EC 1.3.3.6, 1.3.8.1, 1.3.8.7). Catalysed by acyl-CoA oxidase: ACOX1, ACOX3; butyryl-CoA dehydrogenase: ACADS; acyl-CoA dehydrogenase: ACADM; short-chain 2-methylacyl-CoA dehydrogenase: ACADSB.
Step 26: Crotonoyl-CoA <=> (S)-3-Hydroxybutanoyl-CoA. (S)-3-Hydroxybutanoyl-CoA <=> Crotonoyl-CoA + H2O (R03026, EC 4.2.1.17). Catalysed by enoyl-CoA hydratase: ECHS1; enoyl-CoA hydratase / 3-hydroxyacyl-CoA dehydrogenase / 3,2-trans-enoyl-CoA isomerase: EHHADH; enoyl-CoA hydratase / long-chain 3-hydroxyacyl-CoA dehydrogenase: HADHA, 100959271.
Step 27: (S)-3-Hydroxybutanoyl-CoA <=> Acetoacetyl-CoA. (S)-3-Hydroxybutanoyl-CoA + NAD+ <=> Acetoacetyl-CoA + NADH + H+ (R01975, EC 1.1.1.35). Catalysed by 3-hydroxyacyl-CoA dehydrogenase: HADH; enoyl-CoA hydratase / 3-hydroxyacyl-CoA dehydrogenase / 3,2-trans-enoyl-CoA isomerase: EHHADH.
